Path2Models BMID000000141925: Thiamine metabolism
Organism: Caulobacter segnis (strain ATCC 21756 / DSM 7131 / JCM 7823 / NBRC 15250 / LMG 17158 / TK0059)
11 reactions and 14 genes.
The model assigns no subsystems; reactions are grouped by the KEGG pathway of their KEGG reaction, so a group may be only a fragment of its pathway. Arrows are two-way because the pipeline did not curate directions.

reaction | equation | compartment | EC | gene rule | PMID
MNXR17317_i: glycine oxidase | 2-iminoacetate <-> glycine | intracellular | 1.4.3.19 | Cseg_3108 | -
MNXR48815_i: L-cysteine:[ThiI] sulfurtransferase | L-cysteine zwitterion + [Enzyme]-cysteine <-> L-alanine zwitterion + [Enzyme]-S-sulfanylcysteine | intracellular | 2.8.1.7 | Cseg_2148 or Cseg_2152 | -
MNXR55840_i: ATP:4-amino-2-methyl-5-phosphomethylpyrimidine phosphotransferase | 2-Methyl-4-amino-5-hydroxymethylpyrimidine diphosphate + ADP <-> ATP + 4-amino-2-methyl-5-phosphonatomethylpyrimidine(2-) | intracellular | 2.7.4.7 | Cseg_0697 or MetaCyc_GHVG_708_MONOMER | -
MNXR2985_i: ATP:4-amino-5-hydroxymethyl-2-methylpyrimidine 5-phosphotransferase | H(+) + ADP + 4-amino-2-methyl-5-phosphonatomethylpyrimidine(2-) <-> ATP + 4-amino-5-hydroxymethyl-2-methylpyrimidine | intracellular | 2.7.1.49 | Cseg_0697 or MetaCyc_GHVG_708_MONOMER | -
MNXR15334_i: R03472 | 4-amino-5-hydroxymethyl-2-methylpyrimidine <-> 5-amino-1-(5-phosphonato-D-ribosyl)imidazol-3-ium | intracellular | - | Cseg_1401 | -
MNXR55960_i: 2-methyl-4-amino-5-hydroxymethylpyrimidine-diphosphate:4-methyl-5-(2-phosphoethyl)-thiazole 2-methyl-4-aminopyridine-5-methenyltransferase | H(+) + 2-Methyl-4-amino-5-hydroxymethylpyrimidine diphosphate + 4-methyl-5-(2-phosphonatooxyethyl)thiazole(2-) <-> diphosphate(3-) + thiamine(1+) monophosphate(2-) | intracellular | 2.5.1.3 | Cseg_0655 or Cseg_4242 or MetaCyc_GHVG_4301_MONOMER or MetaCyc_GHVG_666_MONOMER | -
MNXR55959_i: ATP:thiamin-phosphate phosphotransferase | ATP + thiamine(1+) monophosphate(2-) <-> ADP + Thiamine diphosphate | intracellular | 2.7.4.16 | Cseg_1661 or MetaCyc_GHVG_1686_MONOMER | -
MNXR55934_i: Thiamin diphosphate phosphohydrolase | H2O + Thiamine diphosphate <-> H(+) + thiamine(1+) monophosphate(2-) + phosphate | intracellular | 3.6.1.15 | Cseg_1661 | -
MNXR1819_i: 1-Deoxy-D-xylulose-5-phosphate pyruvate-lyase (carboxylating) | H(+) + pyruvate + D-glyceraldehyde 3-phosphate <-> CO(2) + 1-deoxy-D-xylulose 5-phosphate(2-) | intracellular | 2.2.1.7 | Cseg_1362 or MetaCyc_GHVG_1384_MONOMER | -
MNXR2946_i: ATP:4-methyl-5-(2-hydroxyethyl)-thiazole 2-phosphotransferase | H(+) + ADP + 4-methyl-5-(2-phosphonatooxyethyl)thiazole(2-) <-> ATP + 5-(2-hydroxyethyl)-4-methylthiazole | intracellular | 2.7.1.50 | MetaCyc_GHVG_666_MONOMER | -
MNXR19154_i: 2-(2-carboxy-4-methylthiazol-5-yl)ethyl phosphate isomerase | 2-(2-carboxy-4-methylthiazol-5-yl)ethyl phosphate <-> (R,Z)- 2-(2-carboxy-4-methylthiazol-5(2H)-ylidene)ethyl phosphate | intracellular | 5.3.99.10 | - | -

Genes: Cseg_1661, MetaCyc_GHVG_1686_MONOMER, Cseg_3108, Cseg_2148, Cseg_2152, Cseg_1401, Cseg_0697, MetaCyc_GHVG_708_MONOMER, Cseg_0655, Cseg_4242, MetaCyc_GHVG_4301_MONOMER, MetaCyc_GHVG_666_MONOMER, Cseg_1362, MetaCyc_GHVG_1384_MONOMER